Cholesterol metabolism in Streptococcus agalactiae CCUG 37739
Subsystem of AGORA2 Streptococcus agalactiae CCUG 37739, a genome-scale metabolic model of Streptococcus agalactiae CCUG 37739, version 2.01. It holds 5 reactions and 4 genes.

1. Dimethylallyltranstransferase, EC 2.5.1.1
   Dimethylallyl diphosphate + Isopentenyl diphosphate -> Geranyl diphosphate + Diphosphate  (cytosol)
   Genes: unknown genes and SAG0062_RS117380

2. Geranyltranstransferase, EC 2.5.1.10
   Geranyl diphosphate + Isopentenyl diphosphate -> Farnesyl diphosphate + Diphosphate  (cytosol)
   Genes: (SAG0062_RS117380 and unknown genes or SAG0062_RS117380

3. Farnesyltranstransferase, EC 2.5.1.29
   Farnesyl diphosphate + Isopentenyl diphosphate -> 2-trans,6-trans,10-trans-geranylgeranyl diphosphate(3-) + Diphosphate  (cytosol)
   Genes: SAG0062_RS112505

4. Farnesyltranstransferase (Trans, Trans, Cis-Geranylgeranyl Diphosphate-Generating), EC 2.5.1.-
   Farnesyl diphosphate + Isopentenyl diphosphate -> Diphosphate + trans,trans,cis-Geranylgeranyl diphosphate  (cytosol)
   Genes: SAG0062_RS115195

5. Squalene epoxidase (nad[c])
   H+ + NADH + O2 + squalene -> (S)-2,3-epoxysqualene + H2O + NAD+  (cytosol)
   Genes: WP_000974723.1